bin36.fa_assembly.RAST.mdl (vicru93/Community-scale-metabolic-modelling-in-AD): superpathway of chorismate metabolism
Organism: an organism or community that the file does not name
3 reactions.
The model file names no subsystems; reactions are grouped by the subsystem or pathway that their identifiers have in BiGG, VMH, KEGG or MetaCyc, so a group may be only a fragment of its pathway.

reaction | equation | compartment | EC | gene rule | PMID
rxn08333_c0: 1,4-dihydroxy-2-naphthoate octaprenyltransferase | 1-4-Dihydroxy-2-naphthoate + Farnesylfarnesylgeraniol → CO2 + PPi + 2-Demethylmenaquinol 8 | cytosol | 2.5.1.74 | - | -
rxn08353_c0: 5-demethylubiquinone-8 methyltransferase | 2-Octaprenyl-3-methyl-5-hydroxy-6-methoxy-1,4-benzoquinol + S-Adenosyl-L-methionine → S-Adenosyl-homocysteine + H+ + Ubiquinol-8 | cytosol | 2.1.1.64 | - | -
rxn09039_c0: 2-Octaprenyl-6-methoxy-benzoquinol methylase | S-Adenosyl-L-methionine + 2-Octaprenyl-6-methoxy-1,4-benzoquinol → S-Adenosyl-homocysteine + H+ + 2-Octaprenyl3-methyl-6-methoxy- 1,4-benzoquinol | cytosol | 2.1.1.201 | - | -